136 (SBRG/bigg_models): Glycerophospholipid Metabolism (part 2 of 2)
Organism: an organism or community that the file does not name
225 reactions and 23 genes.

- cis-hexadec-9-enoyl-[acyl-carrier protein] (n-C16:1) + H+ + Phosphate -> Hexadecanoyl-phosphate (n-C16:1) + acyl carrier protein in the cytosol. Acyl-(acyl carrier protein):phosphate acyltransferase (C16:1), encoded by ECIAI39_2067 and ECIAI39_2071.
- H2O + Hexadecanoyl-phosphate (n-C16:1) -> Hexadecenoate (n-C16:1) + Phosphate + 2 H+ in the cytosol. Acylphosphatase (C16:1), encoded by ECIAI39_2177.
- 2-Acyl-sn-glycero-3-phosphoethanolamine (n-C16:1) + ATP + Hexadecenoate (n-C16:1) -> phosphatidylethanolamine (dihexadec-9enoyl, n-C16:1) + AMP + Diphosphate in the cytosol. 2-acyl-glycerophospho-ethanolamine acyltransferase (n-C16:1), encoded by ECIAI39_3256.
- Hexadecenoate (n-C16:1) + ATP + 2-Acyl-sn-glycero-3-phosphoglycerol (n-C16:1) -> AMP + Diphosphate + Phosphatidylglycerol (dihexadec-9-enoyl, n-C16:1) in the cytosol. 2-acyl-glycerophospho-glycerol acyltransferase (n-C16:1), encoded by ECIAI39_3256.
- Octadecanoyl-ACP (n-C18:0ACP) + H+ + Phosphate -> Octadecanoyl-phosphate (n-C18:0) + acyl carrier protein in the cytosol. Acyl-(acyl carrier protein):phosphate acyltransferase (C18:0), encoded by ECIAI39_2067 and ECIAI39_2071.
- H2O + Octadecanoyl-phosphate (n-C18:0) -> octadecanoate (n-C18:0) + 2 H+ + Phosphate in the cytosol. Acylphosphatase (C18:0), encoded by ECIAI39_2177.
- octadecanoate (n-C18:0) + 2-Acyl-sn-glycero-3-phosphoethanolamine (n-C18:0) + ATP -> phosphatidylethanolamine (dioctadecanoyl, n-C18:0) + AMP + Diphosphate in the cytosol. 2-acyl-glycerophospho-ethanolamine acyltransferase (n-C18:0) (EC 2.3.1.40), encoded by ECIAI39_3256.
- octadecanoate (n-C18:0) + 2-Acyl-sn-glycero-3-phosphoglycerol (n-C18:0) + ATP -> AMP + Phosphatidylglycerol (dioctadecanoyl, n-C18:0) + Diphosphate in the cytosol. 2-acyl-glycerophospho-glycerol acyltransferase (n-C18:0), encoded by ECIAI39_3256.
- Phosphate + H+ + cis-octadec-11-enoyl-[acyl-carrier protein] (n-C18:1) -> Octadecanoyl-phosphate (n-C18:1) + acyl carrier protein in the cytosol. Acyl-(acyl carrier protein):phosphate acyltransferase (C18:1), encoded by ECIAI39_2067 and ECIAI39_2071.
- H2O + Octadecanoyl-phosphate (n-C18:1) -> octadecenoate (n-C18:1) + Phosphate + 2 H+ in the cytosol. Acylphosphatase (C18:1), encoded by ECIAI39_2177.
- ATP + octadecenoate (n-C18:1) + 2-Acyl-sn-glycero-3-phosphoethanolamine (n-C18:1) -> AMP + phosphatidylethanolamine (dioctadec-11-enoyl, n-C18:1) + Diphosphate in the cytosol. 2-acyl-glycerophospho-ethanolamine acyltransferase (n-C18:1), encoded by ECIAI39_3256.
- ATP + octadecenoate (n-C18:1) + 2-Acyl-sn-glycero-3-phosphoglycerol (n-C18:1) -> Phosphatidylglycerol (dioctadec-11-enoyl, n-C18:1) + Diphosphate + AMP in the cytosol. 2-acyl-glycerophospho-glycerol acyltransferase (n-C18:1), encoded by ECIAI39_3256.
- Nicotinamide adenine dinucleotide - reduced + Acetol + H+ -> (R)-Propane-1,2-diol + Nicotinamide adenine dinucleotide in the cytosol. Aldose reductase (acetol), encoded by ECIAI39_3043.
- H2O + sn-Glycero-3-phosphocholine -> Choline + Glycerol 3-phosphate + H+ in the cytosol. Glycerophosphodiester phosphodiesterase (Glycerophosphocholine) (EC 3.1.4.2, 3.1.4.46), encoded by ECIAI39_3929.
- sn-Glycero-3-phosphocholine + H2O -> Choline + H+ + Glycerol 3-phosphate in the periplasm. Glycerophosphodiester phosphodiesterase (Glycerophosphocholine) (EC 3.1.4.2, 3.1.4.46), encoded by ECIAI39_2382.
- sn-Glycero-3-phosphoethanolamine + H2O -> H+ + Ethanolamine + Glycerol 3-phosphate in the periplasm. Glycerophosphodiester phosphodiesterase (Glycerophosphoethanolamine) (EC 3.1.4.2, 3.1.4.46), encoded by ECIAI39_2382.
- H2O + Glycerophosphoserine -> L-Serine + Glycerol 3-phosphate + H+ in the cytosol. Glycerophosphodiester phosphodiesterase (Glycerophosphoserine) (EC 3.1.4.46), encoded by ECIAI39_3929.
- H2O + Glycerophosphoserine -> L-Serine + Glycerol 3-phosphate + H+ in the periplasm. Glycerophosphodiester phosphodiesterase (Glycerophosphoserine) (EC 3.1.4.46), encoded by ECIAI39_2382.
- Glycerophosphoglycerol + H2O -> Glycerol + H+ + Glycerol 3-phosphate in the periplasm. Glycerophosphodiester phosphodiesterase (Glycerophosphoglycerol) (EC 3.1.4.46), encoded by ECIAI39_2382.
- 2 Phosphatidylglycerol (didodecanoyl, n-C12:0) <-> cardiolipin (tetradodecanoyl, n-C12:0) + Glycerol in the periplasm. Cardiolipin synthase (periplasmic, n-C12:0), encoded by ECIAI39_0765 or ECIAI39_1584.
- cardiolipin (tetradodecanoyl, n-C12:0) + H2O -> H+ + Phosphatidylglycerol (didodecanoyl, n-C12:0) + 1,2-didodecanoyl-sn-glycerol 3-phosphate in the periplasm. Cardiolipin hydrolase (periplasm, n-C12:0), no gene assigned.
- H2O + 1,2-didodecanoyl-sn-glycerol 3-phosphate -> 1,2-Diacyl-sn-glycerol (didodecanoyl, n-C12:0) + Phosphate in the periplasm. Phosphatidate phosphatase (periplasmic, n-C12:0), encoded by ECIAI39_1619.
- 1,2-didodecanoyl-sn-glycerol 3-phosphate + H2O -> 2-dodecanoyl-sn-glycerol 3-phosphate + Dodecanoate (n-C12:0) in the periplasm. Phospholipase A1 (phosphatidate, n-C12:0) (periplasm) (EC 3.1.1.32), encoded by ECIAI39_3188.
- H2O + 1,2-didodecanoyl-sn-glycerol 3-phosphate -> Dodecanoate (n-C12:0) + H+ + 1-dodecanoyl-sn-glycerol 3-phosphate in the periplasm. Phospholipase A2 (phosphatidate, n-C12:0) (periplasm) (EC 3.1.1.4), encoded by ECIAI39_3188.
- H2O + Phosphatidylglycerol (didodecanoyl, n-C12:0) -> Dodecanoate (n-C12:0) + H+ + 2-Acyl-sn-glycero-3-phosphoglycerol (n-C12:0) in the periplasm. Phospholipase A1 (phosphatidylglycerol, n-C12:0) (periplasm), encoded by ECIAI39_3188.
- H2O + Phosphatidylglycerol (didodecanoyl, n-C12:0) -> Dodecanoate (n-C12:0) + 1-Acyl-sn-glycero-3-phosphoglycerol (n-C12:0) + H+ in the periplasm. Phospholipase A2 (phosphatidylglycerol, n-C12:0) (periplasm), encoded by ECIAI39_3188.
- 2 Phosphatidylglycerol (ditetradecanoyl, n-C14:0) <-> cardiolipin (tetratetradecanoyl, n-C14:0) + Glycerol in the periplasm. Cardiolipin synthase (periplasmic, n-C14:0), encoded by ECIAI39_1584 or ECIAI39_0765.
- H2O + cardiolipin (tetratetradecanoyl, n-C14:0) -> 1,2-ditetradecanoyl-sn-glycerol 3-phosphate + H+ + Phosphatidylglycerol (ditetradecanoyl, n-C14:0) in the periplasm. Cardiolipin hydrolase (periplasm, n-C14:0), no gene assigned.
- H2O + 1,2-ditetradecanoyl-sn-glycerol 3-phosphate -> Phosphate + 1,2-Diacyl-sn-glycerol (ditetradecanoyl, n-C14:0) in the periplasm. Phosphatidate phosphatase (periplasmic, n-C14:0), encoded by ECIAI39_1619.
- 1,2-ditetradecanoyl-sn-glycerol 3-phosphate + H2O -> 2-tetradecanoyl-sn-glycerol 3-phosphate + tetradecanoate (n-C14:0) in the periplasm. Phospholipase A1 (phosphatidate, n-C14:0) (periplasm) (EC 3.1.1.32), encoded by ECIAI39_3188.
- 1,2-ditetradecanoyl-sn-glycerol 3-phosphate + H2O -> H+ + 1-tetradecanoyl-sn-glycerol 3-phosphate + tetradecanoate (n-C14:0) in the periplasm. Phospholipase A2 (phosphatidate, n-C14:0) (periplasm) (EC 3.1.1.4), encoded by ECIAI39_3188.
- H2O + Phosphatidylglycerol (ditetradecanoyl, n-C14:0) -> tetradecanoate (n-C14:0) + H+ + 2-Acyl-sn-glycero-3-phosphoglycerol (n-C14:0) in the periplasm. Phospholipase A1 (phosphatidylglycerol, n-C14:0) (periplasm), encoded by ECIAI39_3188.
- H2O + Phosphatidylglycerol (ditetradecanoyl, n-C14:0) -> H+ + 1-Acyl-sn-glycero-3-phosphoglycerol (n-C14:0) + tetradecanoate (n-C14:0) in the periplasm. Phospholipase A2 (phosphatidylglycerol, n-C14:0) (periplasm), encoded by ECIAI39_3188.
- 2 Phosphatidylglycerol (ditetradec-7-enoyl, n-C14:1) <-> Glycerol + cardiolipin (tetratetradec-7-enoyl, n-C14:1) in the periplasm. Cardiolipin synthase (periplasmic, n-C14:1), encoded by ECIAI39_0765 or ECIAI39_1584.
- cardiolipin (tetratetradec-7-enoyl, n-C14:1) + H2O -> Phosphatidylglycerol (ditetradec-7-enoyl, n-C14:1) + H+ + 1,2-ditetradec-7-enoyl-sn-glycerol 3-phosphate in the periplasm. Cardiolipin hydrolase (periplasm, n-C14:1), no gene assigned.
- H2O + 1,2-ditetradec-7-enoyl-sn-glycerol 3-phosphate -> 1,2-Diacyl-sn-glycerol (ditetradec-7-enoyl, n-C14:1) + Phosphate in the periplasm. Phosphatidate phosphatase (periplasmic, n-C14:1), encoded by ECIAI39_1619.
- H2O + 1,2-ditetradec-7-enoyl-sn-glycerol 3-phosphate -> tetradecenoate (n-C14:1) + 2-tetradec-7-enoyl-sn-glycerol 3-phosphate in the periplasm. Phospholipase A1 (phosphatidate, n-C14:1) (periplasm) (EC 3.1.1.32), encoded by ECIAI39_3188.
- 1,2-ditetradec-7-enoyl-sn-glycerol 3-phosphate + H2O -> tetradecenoate (n-C14:1) + H+ + 1-tetradec-7-enoyl-sn-glycerol 3-phosphate in the periplasm. Phospholipase A2 (phosphatidate, n-C14:1) (periplasm) (EC 3.1.1.4), encoded by ECIAI39_3188.
- Phosphatidylglycerol (ditetradec-7-enoyl, n-C14:1) + H2O -> 2-Acyl-sn-glycero-3-phosphoglycerol (n-C14:1) + tetradecenoate (n-C14:1) + H+ in the periplasm. Phospholipase A1 (phosphatidylglycerol, n-C14:1) (periplasm), encoded by ECIAI39_3188.
- Phosphatidylglycerol (ditetradec-7-enoyl, n-C14:1) + H2O -> 1-Acyl-sn-glycero-3-phosphoglycerol (n-C14:1) + H+ + tetradecenoate (n-C14:1) in the periplasm. Phospholipase A2 (phosphatidylglycerol, n-C14:1) (periplasm), encoded by ECIAI39_3188.
- 2 Phosphatidylglycerol (dihexadecanoyl, n-C16:0) <-> cardiolipin (tetrahexadecanoyl, n-C16:0) + Glycerol in the periplasm. Cardiolipin synthase (periplasmic, n-C16:0), encoded by ECIAI39_0765 or ECIAI39_1584.
- cardiolipin (tetrahexadecanoyl, n-C16:0) + H2O -> H+ + Phosphatidylglycerol (dihexadecanoyl, n-C16:0) + 1,2-dihexadecanoyl-sn-glycerol 3-phosphate in the periplasm. Cardiolipin hydrolase (periplasm, n-C16:0), no gene assigned.
- H2O + 1,2-dihexadecanoyl-sn-glycerol 3-phosphate -> 1,2-Diacyl-sn-glycerol (dihexadecanoyl, n-C16:0) + Phosphate in the periplasm. Phosphatidate phosphatase (periplasmic, n-C16:0) (EC 3.1.3.4), encoded by ECIAI39_1619.
- H2O + 1,2-dihexadecanoyl-sn-glycerol 3-phosphate -> Hexadecanoate (n-C16:0) + 2-hexadecanoyl-sn-glycerol 3-phosphate in the periplasm. Phospholipase A1 (phosphatidate, n-C16:0) (periplasm) (EC 3.1.1.32), encoded by ECIAI39_3188.
- H2O + 1,2-dihexadecanoyl-sn-glycerol 3-phosphate -> Hexadecanoate (n-C16:0) + H+ + 1-hexadecanoyl-sn-glycerol 3-phosphate in the periplasm. Phospholipase A2 (phosphatidate, n-C16:0) (periplasm) (EC 3.1.1.4), encoded by ECIAI39_3188.
- Phosphatidylglycerol (dihexadecanoyl, n-C16:0) + H2O -> Hexadecanoate (n-C16:0) + H+ + 2-Acyl-sn-glycero-3-phosphoglycerol (n-C16:0) in the periplasm. Phospholipase A1 (phosphatidylglycerol, n-C16:0) (periplasm), encoded by ECIAI39_3188.
- H2O + Phosphatidylglycerol (dihexadecanoyl, n-C16:0) -> 1-Acyl-sn-glycero-3-phosphoglycerol (n-C16:0) + Hexadecanoate (n-C16:0) + H+ in the periplasm. Phospholipase A2 (phosphatidylglycerol, n-C16:0) (periplasm), encoded by ECIAI39_3188.
- 2 Phosphatidylglycerol (dihexadec-9-enoyl, n-C16:1) <-> cardiolipin (tetrahexadec-9-enoyl, n-C16:1) + Glycerol in the periplasm. Cardiolipin synthase (periplasmic, n-C16:1), encoded by ECIAI39_1584 or ECIAI39_0765.
- H2O + cardiolipin (tetrahexadec-9-enoyl, n-C16:1) -> Phosphatidylglycerol (dihexadec-9-enoyl, n-C16:1) + H+ + 1,2-dihexadec-9-enoyl-sn-glycerol 3-phosphate in the periplasm. Cardiolipin hydrolase (periplasm, n-C16:1), no gene assigned.
- 1,2-dihexadec-9-enoyl-sn-glycerol 3-phosphate + H2O -> 1,2-Diacyl-sn-glycerol (dihexadec-9-enoyl, n-C16:1) + Phosphate in the periplasm. Phosphatidate phosphatase (periplasmic, n-C16:1), encoded by ECIAI39_1619.
- 1,2-dihexadec-9-enoyl-sn-glycerol 3-phosphate + H2O -> Hexadecenoate (n-C16:1) + 2-hexadec-9-enoyl-sn-glycerol 3-phosphate in the periplasm. Phospholipase A1 (phosphatidate, n-C16:1) (periplasm), encoded by ECIAI39_3188.
- H2O + 1,2-dihexadec-9-enoyl-sn-glycerol 3-phosphate -> Hexadecenoate (n-C16:1) + 1-hexadec-9-enoyl-sn-glycerol 3-phosphate + H+ in the periplasm. Phospholipase A2 (phosphatidate, n-C16:1) (periplasm), encoded by ECIAI39_3188.
- Phosphatidylglycerol (dihexadec-9-enoyl, n-C16:1) + H2O -> 2-Acyl-sn-glycero-3-phosphoglycerol (n-C16:1) + Hexadecenoate (n-C16:1) + H+ in the periplasm. Phospholipase A1 (phosphatidylglycerol, n-C16:1) (periplasm), encoded by ECIAI39_3188.
- Phosphatidylglycerol (dihexadec-9-enoyl, n-C16:1) + H2O -> 1-Acyl-sn-glycero-3-phosphoglycerol (n-C16:1) + Hexadecenoate (n-C16:1) + H+ in the periplasm. Phospholipase A2 (phosphatidylglycerol, n-C16:1) (periplasm), encoded by ECIAI39_3188.
- 2 Phosphatidylglycerol (dioctadecanoyl, n-C18:0) <-> cardiolipin (tetraoctadecanoyl, n-C18:0) + Glycerol in the periplasm. Cardiolipin synthase (periplasmic, n-C18:0), encoded by ECIAI39_0765 or ECIAI39_1584.
- cardiolipin (tetraoctadecanoyl, n-C18:0) + H2O -> Phosphatidylglycerol (dioctadecanoyl, n-C18:0) + H+ + 1,2-dioctadecanoyl-sn-glycerol 3-phosphate in the periplasm. Cardiolipin hydrolase (periplasm, n-C18:0), no gene assigned.
- H2O + 1,2-dioctadecanoyl-sn-glycerol 3-phosphate -> 1,2-Diacyl-sn-glycerol (dioctadecanoyl, n-C18:0) + Phosphate in the periplasm. Phosphatidate phosphatase (periplasmic, n-C18:0), encoded by ECIAI39_1619.
- H2O + 1,2-dioctadecanoyl-sn-glycerol 3-phosphate -> 2-octadecanoyl-sn-glycerol 3-phosphate + octadecanoate (n-C18:0) in the periplasm. Phospholipase A1 (phosphatidate, n-C18:0) (periplasm) (EC 3.1.1.32), encoded by ECIAI39_3188.
- H2O + 1,2-dioctadecanoyl-sn-glycerol 3-phosphate -> octadecanoate (n-C18:0) + H+ + 1-octadecanoyl-sn-glycerol 3-phosphate in the periplasm. Phospholipase A2 (phosphatidate, n-C18:0) (periplasm) (EC 3.1.1.4), encoded by ECIAI39_3188.
- Phosphatidylglycerol (dioctadecanoyl, n-C18:0) + H2O -> octadecanoate (n-C18:0) + H+ + 2-Acyl-sn-glycero-3-phosphoglycerol (n-C18:0) in the periplasm. Phospholipase A1 (phosphatidylglycerol, n-C18:0) (periplasm), encoded by ECIAI39_3188.
- Phosphatidylglycerol (dioctadecanoyl, n-C18:0) + H2O -> octadecanoate (n-C18:0) + 1-Acyl-sn-glycero-3-phosphoglycerol (n-C18:0) + H+ in the periplasm. Phospholipase A2 (phosphatidylglycerol, n-C18:0) (periplasm), encoded by ECIAI39_3188.
- 2 Phosphatidylglycerol (dioctadec-11-enoyl, n-C18:1) <-> Glycerol + cardiolipin (tetraoctadec-11-enoyl, n-C18:1) in the periplasm. Cardiolipin synthase (periplasmic, n-C18:1), encoded by ECIAI39_0765 or ECIAI39_1584.
- cardiolipin (tetraoctadec-11-enoyl, n-C18:1) + H2O -> H+ + 1,2-dioctadec-11-enoyl-sn-glycerol 3-phosphate + Phosphatidylglycerol (dioctadec-11-enoyl, n-C18:1) in the periplasm. Cardiolipin hydrolase (periplasm, n-C18:1), no gene assigned.
- H2O + 1,2-dioctadec-11-enoyl-sn-glycerol 3-phosphate -> 1,2-Diacyl-sn-glycerol (dioctadec-11-enoyl, n-C18:1) + Phosphate in the periplasm. Phosphatidate phosphatase (periplasmic, n-C18:1), encoded by ECIAI39_1619.
- 1,2-dioctadec-11-enoyl-sn-glycerol 3-phosphate + H2O -> 2-octadec-11-enoyl-sn-glycerol 3-phosphate + octadecenoate (n-C18:1) in the periplasm. Phospholipase A1 (phosphatidate, n-C18:1) (periplasm), encoded by ECIAI39_3188.
- 1,2-dioctadec-11-enoyl-sn-glycerol 3-phosphate + H2O -> octadecenoate (n-C18:1) + 1-octadec-11-enoyl-sn-glycerol 3-phosphate + H+ in the periplasm. Phospholipase A2 (phosphatidate, n-C18:1) (periplasm), encoded by ECIAI39_3188.
- Phosphatidylglycerol (dioctadec-11-enoyl, n-C18:1) + H2O -> octadecenoate (n-C18:1) + H+ + 2-Acyl-sn-glycero-3-phosphoglycerol (n-C18:1) in the periplasm. Phospholipase A1 (phosphatidylglycerol, n-C18:1) (periplasm), encoded by ECIAI39_3188.
- Phosphatidylglycerol (dioctadec-11-enoyl, n-C18:1) + H2O -> 1-Acyl-sn-glycero-3-phosphoglycerol (n-C18:1) + H+ + octadecenoate (n-C18:1) in the periplasm. Phospholipase A2 (phosphatidylglycerol, n-C18:1) (periplasm), encoded by ECIAI39_3188.
- sn-Glycero-3-phospho-1-inositol + H2O -> myo-Inositol + Glycerol 3-phosphate + H+ in the cytosol. Glycerophosphodiester phosphodiesterase (Glycerophosphoinositol) (EC 3.1.4.44), encoded by ECIAI39_3929.
- sn-Glycero-3-phospho-1-inositol + H2O -> H+ + myo-Inositol + Glycerol 3-phosphate in the periplasm. Glycerophosphodiester phosphodiesterase (Glycerophosphoinositol) (EC 3.1.4.44), encoded by ECIAI39_2382.
- H2O + 2-dodecanoyl-sn-glycerol 3-phosphate -> Dodecanoate (n-C12:0) + Glycerol 3-phosphate + 2 H+ in the cytosol. Lysophospholipase L2 (2-acylglycerophosphotidate, n-C12:0) (EC 3.1.1.5), encoded by ECIAI39_3184.
- H2O + 2-tetradecanoyl-sn-glycerol 3-phosphate -> 2 H+ + Glycerol 3-phosphate + tetradecanoate (n-C14:0) in the cytosol. Lysophospholipase L2 (2-acylglycerophosphotidate, n-C14:0) (EC 3.1.1.5), encoded by ECIAI39_3184.
- H2O + 2-tetradec-7-enoyl-sn-glycerol 3-phosphate -> tetradecenoate (n-C14:1) + Glycerol 3-phosphate + 2 H+ in the cytosol. Lysophospholipase L2 (2-acylglycerophosphotidate, n-C14:1) (EC 3.1.1.5), encoded by ECIAI39_3184.
- 2-hexadecanoyl-sn-glycerol 3-phosphate + H2O -> Glycerol 3-phosphate + Hexadecanoate (n-C16:0) + 2 H+ in the cytosol. Lysophospholipase L2 (2-acylglycerophosphotidate, n-C16:0) (EC 3.1.1.5), encoded by ECIAI39_3184.
- H2O + 2-hexadec-9-enoyl-sn-glycerol 3-phosphate -> Hexadecenoate (n-C16:1) + Glycerol 3-phosphate + 2 H+ in the cytosol. Lysophospholipase L2 (2-acylglycerophosphotidate, n-C16:1), encoded by ECIAI39_3184.
- 2-octadecanoyl-sn-glycerol 3-phosphate + H2O -> octadecanoate (n-C18:0) + Glycerol 3-phosphate + 2 H+ in the cytosol. Lysophospholipase L2 (2-acylglycerophosphotidate, n-C18:0) (EC 3.1.1.5), encoded by ECIAI39_3184.
- 2-octadec-11-enoyl-sn-glycerol 3-phosphate + H2O -> Glycerol 3-phosphate + octadecenoate (n-C18:1) + 2 H+ in the cytosol. Lysophospholipase L2 (2-acylglycerophosphotidate, n-C18:1), encoded by ECIAI39_3184.
- H2O + 2-Acyl-sn-glycero-3-phosphoethanolamine (n-C12:0) -> sn-Glycero-3-phosphoethanolamine + Dodecanoate (n-C12:0) + H+ in the cytosol. Lysophospholipase L2 (2-acylglycerophosphoethanolamine, n-C12:0), encoded by ECIAI39_3184.
- H2O + 2-Acyl-sn-glycero-3-phosphoethanolamine (n-C14:0) -> sn-Glycero-3-phosphoethanolamine + H+ + tetradecanoate (n-C14:0) in the cytosol. Lysophospholipase L2 (2-acylglycerophosphoethanolamine, n-C14:0), encoded by ECIAI39_3184.
- H2O + 2-Acyl-sn-glycero-3-phosphoethanolamine (n-C14:1) -> sn-Glycero-3-phosphoethanolamine + tetradecenoate (n-C14:1) + H+ in the cytosol. Lysophospholipase L2 (2-acylglycerophosphoethanolamine, n-C14:1), encoded by ECIAI39_3184.
- 2-Acyl-sn-glycero-3-phosphoethanolamine (n-C16:0) + H2O -> Hexadecanoate (n-C16:0) + sn-Glycero-3-phosphoethanolamine + H+ in the cytosol. Lysophospholipase L2 (2-acylglycerophosphoethanolamine, n-C16:0) (EC 3.1.1.5), encoded by ECIAI39_3184.
- 2-Acyl-sn-glycero-3-phosphoethanolamine (n-C16:1) + H2O -> Hexadecenoate (n-C16:1) + sn-Glycero-3-phosphoethanolamine + H+ in the cytosol. Lysophospholipase L2 (2-acylglycerophosphoethanolamine, n-C16:1), encoded by ECIAI39_3184.
- H2O + 2-Acyl-sn-glycero-3-phosphoethanolamine (n-C18:0) -> octadecanoate (n-C18:0) + sn-Glycero-3-phosphoethanolamine + H+ in the cytosol. Lysophospholipase L2 (2-acylglycerophosphoethanolamine, n-C18:0) (EC 3.1.1.5), encoded by ECIAI39_3184.
- H2O + 2-Acyl-sn-glycero-3-phosphoethanolamine (n-C18:1) -> octadecenoate (n-C18:1) + sn-Glycero-3-phosphoethanolamine + H+ in the cytosol. Lysophospholipase L2 (2-acylglycerophosphoethanolamine, n-C18:1), encoded by ECIAI39_3184.
- H2O + 2-Acyl-sn-glycero-3-phosphoglycerol (n-C12:0) -> Dodecanoate (n-C12:0) + Glycerophosphoglycerol + H+ in the cytosol. Lysophospholipase L2 (2-acylglycerophosphoglycerol, n-C12:0), encoded by ECIAI39_3184.
- 2-Acyl-sn-glycero-3-phosphoglycerol (n-C14:0) + H2O -> tetradecanoate (n-C14:0) + Glycerophosphoglycerol + H+ in the cytosol. Lysophospholipase L2 (2-acylglycerophosphoglycerol, n-C14:0), encoded by ECIAI39_3184.
- H2O + 2-Acyl-sn-glycero-3-phosphoglycerol (n-C14:1) -> Glycerophosphoglycerol + tetradecenoate (n-C14:1) + H+ in the cytosol. Lysophospholipase L2 (2-acylglycerophosphoglycerol, n-C14:1), encoded by ECIAI39_3184.
- 2-Acyl-sn-glycero-3-phosphoglycerol (n-C16:0) + H2O -> H+ + Hexadecanoate (n-C16:0) + Glycerophosphoglycerol in the cytosol. Lysophospholipase L2 (2-acylglycerophosphoglycerol, n-C16:0), encoded by ECIAI39_3184.
- H2O + 2-Acyl-sn-glycero-3-phosphoglycerol (n-C16:1) -> Hexadecenoate (n-C16:1) + Glycerophosphoglycerol + H+ in the cytosol. Lysophospholipase L2 (2-acylglycerophosphoglycerol, n-C16:1), encoded by ECIAI39_3184.
- 2-Acyl-sn-glycero-3-phosphoglycerol (n-C18:0) + H2O -> octadecanoate (n-C18:0) + Glycerophosphoglycerol + H+ in the cytosol. Lysophospholipase L2 (2-acylglycerophosphoglycerol, n-C18:0), encoded by ECIAI39_3184.
- H2O + 2-Acyl-sn-glycero-3-phosphoglycerol (n-C18:1) -> H+ + octadecenoate (n-C18:1) + Glycerophosphoglycerol in the cytosol. Lysophospholipase L2 (2-acylglycerophosphoglycerol, n-C18:1), encoded by ECIAI39_3184.
- H2O + Phosphatidylglycerophosphate (didodecanoyl, n-C12:0) -> Phosphate + Phosphatidylglycerol (didodecanoyl, n-C12:0) in the periplasm. Phosphatidylglycerol phosphate phosphatase (periplasm, n-C14:0) (EC 3.1.3.27), encoded by ECIAI39_0258 or ECIAI39_1619.
- Phosphatidylglycerophosphate (ditetradecanoyl, n-C14:0) + H2O -> Phosphate + Phosphatidylglycerol (ditetradecanoyl, n-C14:0) in the periplasm. Phosphatidylglycerol phosphate phosphatase (periplasm, n-C14:0), encoded by ECIAI39_0258 or ECIAI39_1619.
- H2O + Phosphatidylglycerophosphate (ditetradec-7-enoyl, n-C14:1) -> Phosphatidylglycerol (ditetradec-7-enoyl, n-C14:1) + Phosphate in the periplasm. Phosphatidylglycerol phosphate phosphatase (periplasm, n-C14:1), encoded by ECIAI39_0258 or ECIAI39_1619.
- H2O + Phosphatidylglycerophosphate (dihexadecanoyl, n-C16:0) -> Phosphatidylglycerol (dihexadecanoyl, n-C16:0) + Phosphate in the periplasm. Phosphatidylglycerol phosphate phosphatase (periplasm, n-C16:0) (EC 3.1.3.27), encoded by ECIAI39_0258 or ECIAI39_1619.
- Phosphatidylglycerophosphate (dihexadec-9-enoyl, n-C16:1) + H2O -> Phosphatidylglycerol (dihexadec-9-enoyl, n-C16:1) + Phosphate in the periplasm. Phosphatidylglycerol phosphate phosphatase (periplasm, n-C16:1) (EC 3.1.3.27), encoded by ECIAI39_0258 or ECIAI39_1619.
- H2O + Phosphatidylglycerophosphate (dioctadecanoyl, n-C18:0) -> Phosphatidylglycerol (dioctadecanoyl, n-C18:0) + Phosphate in the periplasm. Phosphatidylglycerol phosphate phosphatase (periplasm, n-C18:0) (EC 3.1.3.27), encoded by ECIAI39_0258 or ECIAI39_1619.
- H2O + Phosphatidylglycerophosphate (dioctadec-11-enoyl, n-C18:1) -> Phosphatidylglycerol (dioctadec-11-enoyl, n-C18:1) + Phosphate in the periplasm. Phosphatidylglycerol phosphate phosphatase (periplasm, n-C18:1) (EC 3.1.3.27), encoded by ECIAI39_0258 or ECIAI39_1619.
- H2O + phosphatidylethanolamine (didodecanoyl, n-C12:0) -> Dodecanoate (n-C12:0) + 2-Acyl-sn-glycero-3-phosphoethanolamine (n-C12:0) + H+ in the periplasm. Phospholipase A1 (phosphatidylethanolamine, n-C12:0) (periplasm), encoded by ECIAI39_3188.
- phosphatidylethanolamine (ditetradecanoyl, n-C14:0) + H2O -> tetradecanoate (n-C14:0) + H+ + 2-Acyl-sn-glycero-3-phosphoethanolamine (n-C14:0) in the periplasm. Phospholipase A1 (phosphatidylethanolamine, n-C14:0) (periplasm), encoded by ECIAI39_3188.
- H2O + phosphatidylethanolamine (ditetradec-7-enoyl, n-C14:1) -> tetradecenoate (n-C14:1) + 2-Acyl-sn-glycero-3-phosphoethanolamine (n-C14:1) + H+ in the periplasm. Phospholipase A1 (phosphatidylethanolamine, n-C14:1) (periplasm), encoded by ECIAI39_3188.
- phosphatidylethanolamine (dihexadecanoyl, n-C16:0) + H2O -> H+ + 2-Acyl-sn-glycero-3-phosphoethanolamine (n-C16:0) + Hexadecanoate (n-C16:0) in the periplasm. Phospholipase A1 (phosphatidylethanolamine, n-C16:0) (periplasm) (EC 3.1.1.32), encoded by ECIAI39_3188.
- phosphatidylethanolamine (dihexadec-9enoyl, n-C16:1) + H2O -> Hexadecenoate (n-C16:1) + 2-Acyl-sn-glycero-3-phosphoethanolamine (n-C16:1) + H+ in the periplasm. Phospholipase A1 (phosphatidylethanolamine, n-C16:1) (periplasm), encoded by ECIAI39_3188.
- phosphatidylethanolamine (dioctadecanoyl, n-C18:0) + H2O -> 2-Acyl-sn-glycero-3-phosphoethanolamine (n-C18:0) + octadecanoate (n-C18:0) + H+ in the periplasm. Phospholipase A1 (phosphatidylethanolamine, n-C18:0) (periplasm) (EC 3.1.1.32), encoded by ECIAI39_3188.
- H2O + phosphatidylethanolamine (dioctadec-11-enoyl, n-C18:1) -> H+ + octadecenoate (n-C18:1) + 2-Acyl-sn-glycero-3-phosphoethanolamine (n-C18:1) in the periplasm. Phospholipase A1 (phosphatidylethanolamine, n-C18:1) (periplasm), encoded by ECIAI39_3188.
- H2O + phosphatidylethanolamine (didodecanoyl, n-C12:0) -> Dodecanoate (n-C12:0) + H+ + 1-Acyl-sn-glycero-3-phosphoethanolamine (n-C12:0) in the periplasm. Phospholipase A2 (phosphatidylethanolamine, n-C12:0) (periplasm), encoded by ECIAI39_3188.
- phosphatidylethanolamine (ditetradecanoyl, n-C14:0) + H2O -> tetradecanoate (n-C14:0) + H+ + 1-Acyl-sn-glycero-3-phosphoethanolamine (n-C14:0) in the periplasm. Phospholipase A2 (phosphatidylethanolamine, n-C14:0) (periplasm), encoded by ECIAI39_3188.
- H2O + phosphatidylethanolamine (ditetradec-7-enoyl, n-C14:1) -> tetradecenoate (n-C14:1) + H+ + 1-Acyl-sn-glycero-3-phosphoethanolamine (n-C14:1) in the periplasm. Phospholipase A2 (phosphatidylethanolamine, n-C14:1) (periplasm), encoded by ECIAI39_3188.
- phosphatidylethanolamine (dihexadecanoyl, n-C16:0) + H2O -> 1-Acyl-sn-glycero-3-phosphoethanolamine (n-C16:0) + Hexadecanoate (n-C16:0) + H+ in the periplasm. Phospholipase A2 (phosphatidylethanolamine, n-C16:0) (periplasm), encoded by ECIAI39_3188.
- phosphatidylethanolamine (dihexadec-9enoyl, n-C16:1) + H2O -> Hexadecenoate (n-C16:1) + H+ + 1-Acyl-sn-glycero-3-phosphoethanolamine (n-C16:1) in the periplasm. Phospholipase A2 (phosphatidylethanolamine, n-C16:1) (periplasm), encoded by ECIAI39_3188.
- H2O + phosphatidylethanolamine (dioctadecanoyl, n-C18:0) -> octadecanoate (n-C18:0) + H+ + 1-Acyl-sn-glycero-3-phosphoethanolamine (n-C18:0) in the periplasm. Phospholipase A2 (phosphatidylethanolamine, n-C18:0) (periplasm), encoded by ECIAI39_3188.
- H2O + phosphatidylethanolamine (dioctadec-11-enoyl, n-C18:1) -> octadecenoate (n-C18:1) + 1-Acyl-sn-glycero-3-phosphoethanolamine (n-C18:1) + H+ in the periplasm. Phospholipase A2 (phosphatidylethanolamine, n-C18:1) (periplasm), encoded by ECIAI39_3188.